One subsystem of SRR9220777.asm1 (Gibbons-Lab/2021_microbiome_course_data), a genome-scale metabolic model of an organism or community that the file does not name: 42 reactions and 24 genes.
The model file names no subsystems; reactions are grouped by the subsystem or pathway that their identifiers have in BiGG, VMH, KEGG or MetaCyc, so a group may be only a fragment of its pathway.

reaction | equation | compartment | EC | gene rule | PMID
2-Acetolactate methylmutase | (S)-2-Acetolactate → 2-Oxo-3-hydroxyisovalerate | cytosol | - | k141_20_72 | -
(R)-2,3-Dihydroxy-3-methylbutanoate:NADP+ oxidoreductase | (R)-2,3-Dihydroxy-3-methylbutanoate + Nicotinamide adenine dinucleotide phosphate ⇌ 2-Oxo-3-hydroxyisovalerate + H+ + Nicotinamide adenine dinucleotide phosphate - reduced | cytosol | - | k141_20_72 | -
2 methylbutanal dehydrogenase acid forming | 2 methylbutyraldehyde + H2O + Nicotinamide adenine dinucleotide ⇌ 2 methyl butanoic acid + 2 H+ + Nicotinamide adenine dinucleotide - reduced | cytosol | - | - | -
O3-Acetyl-L-serine acetate-lyase (adding hydrogen sulfide) | O-Acetyl-L-serine + Reduced thioredoxin + Thiosulfate → Acetate + L-Cysteine + Sulfite + Oxidized thioredoxin + H+ | cytosol | - | k141_15_525 | -
Aspartate transaminase | 2-Oxoglutarate + L-Cysteine → L-Glutamate + Mercaptopyruvate | cytosol | - | k141_21_221 | -
Aminopeptidase | Ala L glu L + H2O ⇌ L-Alanine + L-Glutamate | cytosol | - | k141_14_66 | -
L-alanine dehydrogenase | L-Alanine + H2O + Nicotinamide adenine dinucleotide → H+ + Nicotinamide adenine dinucleotide - reduced + Ammonium + Pyruvate | cytosol | 1.4.1.1 | k141_15_243 | -
Aminopeptidase | Ala L asp L + H2O ⇌ L-Alanine + L-Aspartate | cytosol | - | k141_14_66 | -
Aminopeptidase | H2O + H+ + Met L ala L C8H16N2O3S ⇌ L-Alanine + L-Methionine | cytosol | - | k141_14_66 | -
Aminopeptidase | Gly asp L + H2O ⇌ L-Aspartate + Glycine | cytosol | - | k141_14_66 | -
Argininosuccinate synthase, reversible | L-Aspartate + ATP + L-Citrulline → AMP + N(omega)-(L-Arginino)succinate + Diphosphate + H+ | cytosol | - | k141_12_38 | -
Aminopeptidase | Gly asn L + H2O ⇌ L-Asparagine + Glycine | cytosol | - | k141_14_66 | -
Aminopeptidase | Gly glu L + H2O ⇌ L-Glutamate + Glycine | cytosol | - | k141_14_66 | -
Ornithine transacetylase | N2-Acetyl-L-ornithine + L-Glutamate ⇌ N-Acetyl-L-glutamate + Ornithine | cytosol | 2.3.1.35 | k141_12_43 | -
Ornithine carbamoyltransferase | Carbamoyl phosphate + Ornithine ⇌ L-Citrulline + H+ + Phosphate | cytosol | - | k141_12_40 | -
Aminopeptidase | Gly pro L C7H12N2O3 + H2O → Glycine + H+ + L-Proline | cytosol | - | k141_14_66 | -
Aminopeptidase | H2O + Proline-histidine-glutamine tripeptide → L-Glutamate + L-Histidine + L-Proline | cytosol | - | k141_14_66 | -
Aminopeptidase | H2O + Serine-glutamine-glycine tripeptide → L-Glutamate + Glycine + L-Serine | cytosol | - | k141_14_66 | -
Carbamoyl-phosphate synthase (glutamine-hydrolysing) | 2 ATP + L-Glutamine + H2O + Bicarbonate → 2 ADP + Carbamoyl phosphate + L-Glutamate + 2 H+ + Phosphate | cytosol | - | k141_15_465 and k141_15_466 | -
Cystathionine gamma-lyase | O-Acetyl-L-serine + L-Homocysteine → Acetate + L-Cystathionine + H+ | cytosol | - | k141_15_524 | -
3-dehydroquinate synthase | 2-Dehydro-3-deoxy-D-arabino-heptonate 7-phosphate → 3-Dehydroquinate + Phosphate | cytosol | - | k141_15_263 | -
Homoserine kinase | ATP + L-Homoserine → ADP + O-Phospho-L-homoserine + H+ | cytosol | - | k141_11_7 | -
3-isopropylmalate dehydrogenase | 3-Carboxy-2-hydroxy-4-methylpentanoate + Nicotinamide adenine dinucleotide → (2S)-2-isopropyl-3-oxosuccinate + H+ + Nicotinamide adenine dinucleotide - reduced | cytosol | - | k141_18_43 | -
(2S)-2-isopropyl-3-oxosuccinate decarboxylation (spontaneous) | (2S)-2-isopropyl-3-oxosuccinate + H+ → 4-Methyl-2-oxopentanoate + CO2 | cytosol | - | - | -
LL-diaminopimelate aminotransferase | LL-2,6-Diaminoheptanedioate + 2-Oxoglutarate → L-Glutamate + H2O + H+ + 2,3,4,5-Tetrahydrodipicolinate | cytosol | 2.6.1.83 | k141_15_504 | -
L-Histidinol NAD oxidoreductase | L-Histidinol + Nicotinamide adenine dinucleotide → H+ + L-Histidinal + Nicotinamide adenine dinucleotide - reduced | cytosol | - | k141_14_112 | -
L-Histidinal NAD oxidoreductase | H2O + L-Histidinal + Nicotinamide adenine dinucleotide → 2 H+ + L-Histidine + Nicotinamide adenine dinucleotide - reduced | cytosol | - | k141_14_112 | -
5-methyltetrahydropteroyltriglutamate methyltransferase | S-Adenosyl-L-homocysteine + H+ + 5 Methyltetrahydropteroyltri L glutamate C25H36N8O12 ⇌ S-Adenosyl-L-methionine + Tetrahydropteroyltri L glutamate C24H34N8O12 | cytosol | - | k141_15_206 | -
Pyridoxal-5-phosphate synthase | Glyceraldehyde 3-phosphate + L-Glutamine + Alpha-D-Ribose 5-phosphate → L-Glutamate + 3 H2O + H+ + Phosphate + Pyridoxal 5'-phosphate | cytosol | - | k141_2_6 and k141_2_7 | -
Pyridoxal-5-phosphate synthase | Glyceraldehyde 3-phosphate + L-Glutamine + D-Ribulose 5-phosphate → L-Glutamate + 3 H2O + H+ + Phosphate + Pyridoxal 5'-phosphate | cytosol | - | k141_2_6 and k141_2_7 | -
Phosphoribosyl-ATP pyrophosphatase | H2O + 1-(5-Phosphoribosyl)-ATP → Diphosphate + 1-(5-Phosphoribosyl)-AMP + H+ | cytosol | - | k141_15_79 | -
3-phosphoshikimate 1-carboxyvinyltransferase | Phosphoenolpyruvate + Shikimate 5-phosphate ⇌ 5-O-(1-Carboxyvinyl)-3-phosphoshikimate + Phosphate | cytosol | - | - | -
Chorismate synthase | 5-O-(1-Carboxyvinyl)-3-phosphoshikimate → Chorismate + Phosphate | cytosol | - | k141_15_264 | -
2 oxobutanoyl coa phosphotransacetylation | 2-Methylbutanoyl-CoA + Phosphate → 2 methylbutanoyl p + Coenzyme A | cytosol | - | k141_15_282 | -
2 methylbutanoyl p acyl kinase | 2 methylbutanoyl p + ADP → 2 methyl butanoic acid + ATP | cytosol | - | k141_15_281 | -
Isovaleryl coa phosphotransacetylation | Isovaleryl-CoA + Phosphate → Coenzyme A + Isovaleryl phosphate | cytosol | - | k141_15_282 | -
Isovaleryl p acyl kinase | ADP + Isovaleryl phosphate → 3 methylbutanoic acid + ATP | cytosol | - | k141_15_281 | -
Isobutyryl phosphotransacetylase | Isobutyryl-CoA + Phosphate → Coenzyme A + Isobutyryl phosphate | cytosol | - | k141_15_282 | -
Isobutyryl p acyl kinase | ADP + Isobutyryl phosphate → 2 methylpropanoic acid + ATP | cytosol | - | k141_15_281 | -
2 methylpropanoic acid transport H symport | 2 methylpropanoic acid [cytosol] + H+ [cytosol] ⇌ 2 methylpropanoic acid [extracellular space] + H+ [extracellular space] | several | - | - | -
Phospho-threonine phosphatase | H2O + L-Threonine O-3-phosphate ⇌ Phosphate + L-Threonine | cytosol | - | k141_20_41 | -
Phenylpyruvate oxidation chemical | O2 + Phenylpyruvate → Benzaldehyde + H+ + Oxalate | cytosol | - | - | -

Subsystem: Amino Acid Metabolism